Organism: Homo sapiens
Category: Metabolic

## Description
A triglyceride (TG, triacylglycerol, TAG, or triacylglyceride) is an ester derived from glycerol and three fatty acids. Triglycerides are the main constituents of body fat in humans and other animals, as well as vegetable fat. They are also present in the blood to enable the bidirectional transference of adipose fat and blood glucose from the liver, and are a major component of human skin oils. (Wikipedia) De novo biosynthesis of triglycerides is also known as the phosphatidic acid pathway, and it is mainly associated with the liver and adipose tissue. All membrane-localized enzymes are coloured dark green in the image. First, dihydroxyacetone phosphate (or glycerone phosphate) from glycolysis is used by the cytosolic enzyme glycerol-3-phosphate dehydrogenase [NAD(+)] to synthesize sn-glycerol 3-phosphate. Second, the mitochondrial outer membrane enzyme glycerol-3-phosphate acyltransferase esterifies an acyl-group to the sn-1 position of sn-glycerol 3-phosphate to form 1-acyl-sn-glycerol 3-phosphate (lysophosphatidic acid or LPA). The next three steps are localized to the endoplasmic reticulum membrane. The enzyme 1-acyl-sn-glycerol-3-phosphate acyltransferase converts LPA into phosphatidic acid (1,2-diacyl-sn-glycerol 3-phosphate) by esterifying an acyl-group to the sn-2 position of the glycerol backbone. Next, magnesium-dependent phosphatidate phosphatase catalyzes the conversion of phosphatidic acid into diacylglycerol. Last, the enzyme diacylglycerol O-acyltransferase synthesizes triacylglycerol from diacylglycerol and a fatty acyl-CoA.

## Proteins
Glycerol-3-phosphate acyltransferase 1, mitochondrial (GPAM, Q9HCL2); Glycerol-3-phosphate dehydrogenase [NAD(+)], cytoplasmic (GPD1, P21695); 1-acyl-sn-glycerol-3-phosphate acyltransferase alpha (AGPAT1, Q99943); Diacylglycerol O-acyltransferase 1 (DGAT1, O75907); Phosphatidate phosphatase LPIN1 (LPIN1, Q14693)

## Metabolites
Clupanodonoyl-CoA; Coenzyme A; DG(20:5(5Z,8Z,11Z,14Z,17Z)/22:5(7Z,10Z,13Z,16Z,19Z)/0:0); Dihydroxyacetone phosphate; Docosahexaenoyl-CoA; Eicosapentaenoyl-CoA; Glycerol 3-phosphate; Hydrogen Ion; LPA(20:5(5Z,8Z,11Z,14Z,17Z)/0:0); NAD; NADH; PA(20:5(5Z,8Z,11Z,14Z,17Z)/22:5(7Z,10Z,13Z,16Z,19Z)); Phosphate; TG(20:5(5Z,8Z,11Z,14Z,17Z)/22:5(7Z,10Z,13Z,16Z,19Z)/22:6(4Z,7Z,10Z,13Z,16Z,19Z)); Water

## Steps
1. NADH + Dihydroxyacetone phosphate + Hydrogen Ion => NAD + Glycerol 3-phosphate; catalysed by Glycerol-3-phosphate dehydrogenase [NAD(+)], cytoplasmic (GPD1)
2. Eicosapentaenoyl-CoA + Glycerol 3-phosphate => Coenzyme A + LPA(20:5(5Z,8Z,11Z,14Z,17Z)/0:0); catalysed by Glycerol-3-phosphate acyltransferase 1, mitochondrial (GPAM)
3. Clupanodonoyl-CoA + LPA(20:5(5Z,8Z,11Z,14Z,17Z)/0:0) => Coenzyme A + PA(20:5(5Z,8Z,11Z,14Z,17Z)/22:5(7Z,10Z,13Z,16Z,19Z)); catalysed by 1-acyl-sn-glycerol-3-phosphate acyltransferase alpha (AGPAT1)
4. Water + PA(20:5(5Z,8Z,11Z,14Z,17Z)/22:5(7Z,10Z,13Z,16Z,19Z)) => Phosphate + DG(20:5(5Z,8Z,11Z,14Z,17Z)/22:5(7Z,10Z,13Z,16Z,19Z)/0:0); catalysed by Phosphatidate phosphatase LPIN1 (LPIN1)
5. Docosahexaenoyl-CoA + DG(20:5(5Z,8Z,11Z,14Z,17Z)/22:5(7Z,10Z,13Z,16Z,19Z)/0:0) => Coenzyme A + TG(20:5(5Z,8Z,11Z,14Z,17Z)/22:5(7Z,10Z,13Z,16Z,19Z)/22:6(4Z,7Z,10Z,13Z,16Z,19Z)); catalysed by Diacylglycerol O-acyltransferase 1 (DGAT1)

## Linked pathways
Glycolysis via Dihydroxyacetone phosphate

## References
PMID 18238778, PMID 21873652, PMID 16214399, PMID 8944226, PMID 24549054, PMID 7772607, PMID 14702039, PMID 17974005

Pathway: De Novo Triacylglycerol Biosynthesis TG(20:5(5Z,8Z,11Z,14Z,17Z)/22:5(7Z,10Z,13Z,16Z,19Z)/22:6(4Z,7Z,10Z,13Z,16Z,19Z)) (SMP0026079, PW026954)